Nucleotide excision repair - Mannheimia haemolytica 89010807N
KEGG pathway mhaq03420
Organism: Mannheimia haemolytica 89010807N (Prokaryotes > Bacteria > other Gammaproteobacteria > Mannheimia)
Derived from the reference map by orthology, which does not show that the pathway is active here.
Class: Genetic Information Processing > Replication and repair

Genes
WC39_11230: transcription-repair coupling factor [K03723; EC 5.6.2.4]
WC39_07910: excinuclease ABC subunit A [K03701]
WC39_07335: excinuclease ABC subunit B [K03702]
uvrC (WC39_09875): excinuclease ABC subunit C [K03703]
uvrD (WC39_03030): DNA-dependent helicase II [K03657; EC 5.6.2.4]
WC39_05620: DNA polymerase I [K02335; EC 2.7.7.7]
ligA (WC39_03480): NAD-dependent DNA ligase LigA [K01972; EC 6.5.1.2]
